One subsystem of GCA_900637515.1 (dienerlab/2026_strain_course), a genome-scale metabolic model of an organism or community that the file does not name: 3 reactions and 1 gene.

reaction | equation | compartment | EC | gene rule | PMID
3-oxoadipate:NAD+ oxidoreductase | H+ + NADH + Maleylacetate → NAD + 3-Oxoadipate | cytosol | 1.3.1.32 | LR134375_1_1434 | -
3-oxoadipate:NADP+ oxidoreductase | H+ + NADPH + Maleylacetate → NADP + 3-Oxoadipate | cytosol | 1.3.1.32 | LR134375_1_1434 | -
maleylacetate reductase | H+ + NADH + 5-Methylmaleylacetate → NAD + 2-Methyl-3-oxoadipate | cytosol | 1.3.1.32 | LR134375_1_1434 | -

Subsystem: 4-sulfocatechol degradation